CoA synthesis in Streptococcus agalactiae GB00924
Subsystem of AGORA2 Streptococcus agalactiae GB00924, a genome-scale metabolic model of Streptococcus agalactiae GB00924, version 2.01. It holds 10 reactions and 11 genes.

1. 2 dehydropantoate formaldehyde lyase 3 methyl 2 oxobutanoate forming (2DHPL)
   2-Dehydropantoate ⇌ 3-methyl-2-oxobutanoate + formaldehyde  (cytosol)
   Genes: SAG0361_RS114660

2. acyl-carrier protein synthase (ACPS1), EC 2.7.8.7
   apoprotein + CoA → acyl carrier protein + H+ + adenosine 3,5-bismonophosphate(4-)  (cytosol)
   Genes: SAG0361_RS112875 or (SAG0361_RS112800 or WP_000448264.1)

3. 2-dehydropantoate 2-reductase (DPR), EC 1.1.1.169
   2-Dehydropantoate + H+ + NADPH → NADP+ + (R)-Pantoate  (cytosol)
   Genes: 1154952.3.672.peg

4. Pantothenate Kinase (PNTK), EC 2.7.1.33
   ATP + (R)-Pantothenate → D-4-Phosphopantothenate + ADP + H+  (cytosol)
   Genes: 1154952.3.1140_7.peg

5. Phosphopantothenate-Cysteine Ligase (PPNCL3), EC 6.3.2.-, 6.3.2.5
   D-4-Phosphopantothenate + ATP + L-cysteine → N-((R)-4-Phosphopantothenoyl)-L-cysteine + AMP + H+ + Diphosphate  (cytosol)
   Genes: SAG0361_RS111360

6. Phosphopantothenoylcysteine Decarboxylase (PPCDC), EC 4.1.1.36
   N-((R)-4-Phosphopantothenoyl)-L-cysteine + H+ → CO2 + Pantetheine 4-phosphate  (cytosol)
   Genes: 1154952.3.1927.peg

7. Phosphopantetheine Adenylyltransferase (Ec 2.7.7.3) (PTPAT)
   ATP + H+ + Pantetheine 4-phosphate → Dephospho-CoA + Diphosphate  (cytosol)
   Genes: 1154952.3.131_15.peg

8. Dephospho Coenzyme A Kinase (DPCOAK), EC 2.7.1.24
   ATP + Dephospho-CoA → ADP + CoA + H+  (cytosol)
   Genes: 1154952.3.1791_12.peg

9. ATP:Pantothenate 4-Phosphotransferase (r0578), EC 2.7.1.33
   ATP + pantetheine ⇌ ADP + H+ + Pantetheine 4-phosphate  (cytosol)
   Genes: 1154952.3.1140_7.peg

10. (R)-4-Phosphopantothenate:L-Cysteine Ligase Ec:6.3.2.5 (r0671)
   D-4-Phosphopantothenate + CTP + L-cysteine → N-((R)-4-Phosphopantothenoyl)-L-cysteine + CMP + H+ + Diphosphate  (cytosol)
   Genes: 1154952.3.1926.peg

Genes: SAG0361_RS114660, SAG0361_RS112875, SAG0361_RS112800, WP_000448264.1, 1154952.3.1791_12.peg, 1154952.3.672.peg, 1154952.3.1140_7.peg, 1154952.3.1927.peg, SAG0361_RS111360, 1154952.3.131_15.peg, 1154952.3.1926.peg